One subsystem of Burkholderia.gladioli_4_model (LanCong07/maize), a genome-scale metabolic model of Burkholderia gladioli: 33 reactions and 8 genes.
The model file names no subsystems; reactions are grouped by the subsystem or pathway that their identifiers have in BiGG, VMH, KEGG or MetaCyc, so a group may be only a fragment of its pathway.

1. 2-Acyl-sn-glycero-3-phosphoethanolamine (n-C14:0) transporter via facilitated diffusion (periplasm)
   2-Acyl-sn-glycero-3-phosphoethanolamine (n-C14:0) [periplasm] → 2-Acyl-sn-glycero-3-phosphoethanolamine (n-C14:0) [cytosol]
   MetaNetX MNXR94751

2. 2 ketogluconate transporter
   2-Dehydro-D-gluconate [periplasm] + H+ [periplasm] → 2-Dehydro-D-gluconate [cytosol] + H+ [cytosol]
   Genes: bin2_fa_48
   MetaNetX MNXR94790

3. D-alanyl-D-alanine (DalaDala) transport via ABC system (periplasm)
   D-Alanyl-D-alanine [periplasm] + ATP [cytosol] + H2O [cytosol] → ADP [cytosol] + D-Alanyl-D-alanine [cytosol] + H+ [cytosol] + Phosphate [cytosol]
   MetaNetX MNXR95677

4. Cinnamic acid transport  diffusion  periplasm
   Trans-Cinnamate [cytosol] ⇌ Trans-Cinnamate [periplasm]

5. Chloramphenicol transport via diffusion  periplasm to cytosol
   Chloramphenicol [periplasm] → Chloramphenicol [cytosol]

6. CO2 transporter via diffusion (periplasm)
   CO2 [periplasm] ⇌ CO2 [cytosol]
   Genes: none (spontaneous)
   MetaNetX MNXR96810

7. Creatine transport via proton symport  reversible  periplasm
   Creatine cytosol [periplasm] + H+ [periplasm] → Creatine cytosol [cytosol] + H+ [cytosol]

8. Fatty-acid--CoA ligase (pentanoate / valerate transport via vectoral Co-A coupling)
   ATP [cytosol] + CoA [cytosol] + H+ [periplasm] + Pentanoate [periplasm] → AMP [cytosol] + H+ [cytosol] + Diphosphate [cytosol] + Pentanoyl-CoA [cytosol]
   Genes: bin2_fa_14
   MetaNetX MNXR99203

9. L-fucose transport via proton symport (periplasm)
   L-Fucose [periplasm] + H+ [periplasm] → L-Fucose [cytosol] + H+ [cytosol]
   Genes: bin2_fa_28
   MetaNetX MNXR99703

10. D-galactarte transport via proton symport, reversible (periplasm)
   D-Galactarate [periplasm] + H+ [periplasm] → D-Galactarate [cytosol] + H+ [cytosol]
   Genes: bin2_fa_41
   MetaNetX MNXR99962

11. D-glucarate transport via proton symport, reversible (periplasm)
   D-Glucarate [periplasm] + H+ [periplasm] → D-Glucarate [cytosol] + H+ [cytosol]
   Genes: bin2_fa_41
   MetaNetX MNXR100221

12. H2O transport via diffusion (periplasm)
   H2O [periplasm] ⇌ H2O [cytosol]
   Genes: none (spontaneous)
   Rhea 29667, 29668; MetaNetX MNXR98641

13. L-histidine reversible transport via proton symport (periplasm)
   H+ [periplasm] + L-Histidine [periplasm] → H+ [cytosol] + L-Histidine [cytosol]
   Genes: bin2_fa_46
   Rhea 37047, 37048; MetaNetX MNXR100645

14. Indole transport via proton symport, irreversible (periplasm)
   H+ [periplasm] + Indole [periplasm] → H+ [cytosol] + Indole [cytosol]
   Genes: bin2_fa_23
   Rhea 29227, 29228; MetaNetX MNXR100835

15. Passive diffusion
   M-Xylene [periplasm] ⇌ M-Xylene [cytosol]
   MetaNetX MNXR101794

16. Phosphatidylethanolamine transport via ABC system (n-C14:0, periplasm)
   ATP [cytosol] + H2O [cytosol] + Phosphatidylethanolamine (ditetradecanoyl, n-C14:0) [cytosol] → ADP [cytosol] + H+ [cytosol] + Phosphatidylethanolamine (ditetradecanoyl, n-C14:0) [periplasm] + Phosphate [cytosol]
   MetaNetX MNXR102442

17. L-phenylalanine reversible transport via proton symport (periplasm)
   H+ [periplasm] + L-Phenylalanine [periplasm] → H+ [cytosol] + L-Phenylalanine [cytosol]
   Genes: bin2_fa_46
   Rhea 28923, 28924; MetaNetX MNXR102635

18. P methyltoluene passive diffusion
   P-methyltoluene [periplasm] → P-methyltoluene [cytosol]
   MetaNetX MNXR103388

19. R 3 Hydroxy acid transport diffusion C101   periplasm
   3 Hydroxy 4Z decenic acid [periplasm] ⇌ 3 Hydroxy 4Z decenic acid [cytosol]

20. R 3 Hydroxy acid transport diffusion C120   periplasm
   3 Hydroxydodecanoic acid [periplasm] ⇌ 3 Hydroxydodecanoic acid [cytosol]

21. R 3 Hydroxy acid transport diffusion C50   periplasm
   3 Hydroxypentanoic acid [periplasm] ⇌ 3 Hydroxypentanoic acid [cytosol]

22. R 3 Hydroxy acid transport diffusion C60   periplasm
   3 hydroxyhexanoic acid [periplasm] ⇌ 3 hydroxyhexanoic acid [cytosol]

23. R 3 Hydroxyphenyl acid transport diffusion C40   periplasm
   3 Hydroxyphenylbutanoic acid [periplasm] ⇌ 3 Hydroxyphenylbutanoic acid [cytosol]

24. Shikimate transport in via proton symport (periplasm)
   H+ [periplasm] + Shikimate [periplasm] → H+ [cytosol] + Shikimate [cytosol]
   Genes: bin2_fa_25
   Rhea 28971, 28972; MetaNetX MNXR104393

25. Trinitrotoluene transport via diffusion  periplasm to cytosol  irreversible
   2 4 6 Trinitrotoluene [periplasm] → 2 4 6 Trinitrotoluene [cytosol]

26. Toluene transport in via proton symport
   H+ [periplasm] + Toluene [periplasm] → H+ [cytosol] + Toluene [cytosol]
   MetaNetX MNXR104916

27. Tetracycline transport
   H+ [periplasm] + Tetracycline [periplasm] → H+ [cytosol] + Tetracycline [cytosol]

28. L-tyrosine reversible transport via proton symport (periplasm)
   H+ [periplasm] + L-Tyrosine [periplasm] → H+ [cytosol] + L-Tyrosine [cytosol]
   Genes: bin2_fa_46
   Rhea 28875, 28876; MetaNetX MNXR105003

29. Vanillinproton symport transport
   H+ [periplasm] + Vanillin [periplasm] → H+ [cytosol] + Vanillin [cytosol]
   MetaNetX MNXR105211

30. Arsenate reversible transport via symport (periplasm)
   Arsenate [periplasm] + H+ [periplasm] → Arsenate [cytosol] + H+ [cytosol]
   Genes: bin2_fa_40
   MetaNetX MNXR96074

31. Arsenate transporter via sodium antiport (periplasm)
   Arsenate [cytosol] + Sodium [periplasm] → Arsenate [periplasm] + Sodium [cytosol]
   MetaNetX MNXR96075

32. L-tryptophan reversible transport via proton symport (periplasm)
   H+ [periplasm] + L-Tryptophan [periplasm] → H+ [cytosol] + L-Tryptophan [cytosol]
   Genes: bin2_fa_46
   Rhea 28879, 28880; MetaNetX MNXR104950

33. L-tryptophan transport out (periplasm)
   L-Tryptophan [cytosol] → L-Tryptophan [periplasm]

Genes: bin2_fa_48, bin2_fa_40, bin2_fa_14, bin2_fa_28, bin2_fa_41, bin2_fa_46, bin2_fa_23, bin2_fa_25

Subsystem: Transport, Inner Membrane